Purine synthesis in Klebsiella pneumoniae UHKPC23
Subsystem of AGORA2 Klebsiella pneumoniae UHKPC23, a genome-scale metabolic model of Klebsiella pneumoniae UHKPC23, version 2.01. It holds 13 reactions and 14 genes.
Reactions are grouped by the subsystem they have in other AGORA2 strains.

1. adenylsuccinate lyase (ADSL1r), EC 4.3.2.2
   N6-(1,2-Dicarboxyethyl)-AMP <=> AMP + Fumarate  (cytoplasm)
   Genes: WP_004150804.1 or HK30_RS01885 or HK30_RS01885 or WP_004150804.1

2. adenylosuccinate lyase (ADSL2r), EC 4.3.2.2
   (S)-2-[5-Amino-1-(5-phospho-D-ribosyl)imidazole-4-carboxamido]succinate <=> 5-Amino-1-(5-Phospho-D-ribosyl)imidazole-4-carboxamide + Fumarate  (cytoplasm)
   Genes: WP_004150804.1 or HK30_RS01885 or HK30_RS01885 or WP_004150804.1

3. Phosphoribosylaminoimidazolecarboxamide Formyltransferase (AICART), EC 2.1.2.3
   10-Formyltetrahydrofolate + 5-Amino-1-(5-Phospho-D-ribosyl)imidazole-4-carboxamide <=> 5-Formamido-1-(5-phospho-D-ribosyl)imidazole-4-carboxamide + 5,6,7,8-Tetrahydrofolate  (cytoplasm)
   Genes: 1284788.3.459_12.peg

4. IMP Cyclohydrolase (IMPC), EC 2.1.2.3, 3.5.4.10
   H2O + IMP <=> 5-Formamido-1-(5-phospho-D-ribosyl)imidazole-4-carboxamide  (cytoplasm)
   Genes: 1284788.3.459_12.peg

5. Glutamine Phosphoribosyldiphosphate Amidotransferase (GLUPRT), EC 2.4.2.14
   L-glutamine + H2O + 5-Phospho-alpha-D-ribose 1-diphosphate => L-glutamate + Diphosphate + 5-Phospho-beta-D-ribosylamine  (cytoplasm)
   Genes: 1284788.3.5274.peg

6. phosphoribosylglycinamide synthetase (PRAGS), EC 6.3.4.13
   ATP + Glycine + 5-Phospho-beta-D-ribosylamine => ADP + N1-(5-Phospho-D-ribosyl)glycinamide + H+ + phosphate  (cytoplasm)
   Genes: 1284788.3.460.peg

7. phosphoribosylglycinamide formyltransferase, irreversible (GARFTi), EC 2.1.2.2
   10-Formyltetrahydrofolate + N1-(5-Phospho-D-ribosyl)glycinamide => N2-Formyl-N1-(5-phospho-D-ribosyl)glycinamide + H+ + 5,6,7,8-Tetrahydrofolate  (cytoplasm)
   Genes: 1284788.3.2557_3.peg or 1284788.3.2697_4.peg

8. Phosphoribosylformylglycinamidine Synthase (PRFGS), EC 6.3.5.3
   ATP + N2-Formyl-N1-(5-phospho-D-ribosyl)glycinamide + L-glutamine + H2O => ADP + 2-(Formamido)-N1-(5-phospho-D-ribosyl)acetamidine + L-glutamate + H+ + phosphate  (cytoplasm)
   Genes: 1284788.3.4712_5_6.peg or 1284788.3.4712_5_6.peg

9. phosphoribosylaminoimidazole synthase (PRAIS), EC 6.3.3.1
   ATP + 2-(Formamido)-N1-(5-phospho-D-ribosyl)acetamidine => ADP + 5-amino-1-(5-phospho-D-ribosyl)imidazole + 2 H+ + phosphate  (cytoplasm)
   Genes: 1284788.3.2556_8.peg

10. Phosphoribosylaminoimidazole carboxylase (AIRC4), EC 4.1.1.21
   5-amino-1-(5-phospho-D-ribosyl)imidazole + ATP + Bicarbonate => 5-amino-1-(5-phospho-D-ribosyl)imidazole-4-carboxylate + ADP + H+ + phosphate  (cytoplasm)
   Genes: 1284788.3.4402_9.peg

11. phosphoribosylaminoimidazolesuccinocarboxamide synthase (PRASCSi), EC 6.3.2.6
   5-amino-1-(5-phospho-D-ribosyl)imidazole-4-carboxylate + L-aspartate + ATP => (S)-2-[5-Amino-1-(5-phospho-D-ribosyl)imidazole-4-carboxamido]succinate + ADP + H+ + phosphate  (cytoplasm)
   Genes: 1284788.3.2541_10.peg

12. GAR transformylase-T (GART), EC 2.1.2.-
   ATP + Formate + N1-(5-Phospho-D-ribosyl)glycinamide => ADP + N2-Formyl-N1-(5-phospho-D-ribosyl)glycinamide + H+ + phosphate  (cytoplasm)
   Genes: WP_002911418.1 or HK30_RS13200

13. Insosine Kinase (INSK), EC 2.7.1.73
   ATP + Inosine => ADP + H+ + IMP  (cytoplasm)
   Genes: HK30_RS04615

Genes: WP_004150804.1, HK30_RS01885, 1284788.3.459_12.peg, 1284788.3.4402_9.peg, 1284788.3.2557_3.peg, 1284788.3.2697_4.peg, WP_002911418.1, HK30_RS13200, 1284788.3.5274.peg, HK30_RS04615, 1284788.3.460.peg, 1284788.3.2556_8.peg, 1284788.3.2541_10.peg, 1284788.3.4712_5_6.peg